Fatty acid synthesis in Bacillus cereus TIAC219 (part 1 of 2)
Subsystem of AGORA2 Bacillus cereus TIAC219, a genome-scale metabolic model of Bacillus cereus TIAC219, version 2.01. It holds 127 reactions and 41 genes.

1. 2-methylpropionyl-ACPmalonyl-[acyl-carrier-protein] C-acyltransferase (decarboxylating), EC 2.3.1.41
   2-methylpropionyl-ACP,isobutyryl-ACP + proton + Malonyl-[acyl-carrier protein] -> 4-methyl-3-oxo-pentanoyl-ACP + acyl carrier protein + Carbon dioxide  (cytosol)
   Genes: IAY_RS17045 and IAY_RS17040
   MetaNetX MNXR47568

2. 4-methyl-3-oxo-pentanoyl-ACPNADP+ oxidoreductase, EC 1.1.1.100
   4-methyl-3-oxo-pentanoyl-ACP + proton + Nicotinamide adenine dinucleotide phosphate - reduced <-> 4-methyl-3-hydroxy-pentanoyl-ACP + Nicotinamide adenine dinucleotide phosphate  (cytosol)
   Genes: IAY_RS09935 or IAY_RS17495 or IAY_RS13315 or IAY_RS05915 or IAY_RS27090 or IAY_RS03320 or IAY_RS05070
   MetaNetX MNXR27684

3. 3-methylbutanoyl-ACPmalonyl-[acyl-carrier-protein] C-acyltransferase (decarboxylating), EC 2.3.1.41
   3-methylbutanoyl-ACP,isovaleryl-ACP + proton + Malonyl-[acyl-carrier protein] -> 5-methyl-3-oxo-hexanoyl-ACP + acyl carrier protein + Carbon dioxide  (cytosol)
   Genes: IAY_RS17045 and IAY_RS17040
   MetaNetX MNXR47561

4. 5-methyl-3-oxo-hexanoyl-ACPNADP+ oxidoreductase, EC 1.1.1.100
   5-methyl-3-oxo-hexanoyl-ACP + proton + Nicotinamide adenine dinucleotide phosphate - reduced <-> 5-methyl-3-hydroxy-hexanoyl-ACP + Nicotinamide adenine dinucleotide phosphate  (cytosol)
   Genes: IAY_RS13315 or IAY_RS05915 or IAY_RS17495 or IAY_RS09935 or IAY_RS05070 or IAY_RS27090 or IAY_RS03320
   MetaNetX MNXR27659

5. 5-methyl-3-hydroxy-hexanoyl-ACP hydro-lyase, EC 4.2.1.59
   5-methyl-3-hydroxy-hexanoyl-ACP -> 5-methyl-trans-hex-2-enoyl-ACP + Water  (cytosol)
   MetaNetX MNXR27660

6. 5-methyl-trans-hex-2-enoyl-ACPNAD+ oxidoreductase (A-specific), EC 1.3.1.9
   5-methyl-trans-hex-2-enoyl-ACP + proton + Nicotinamide adenine dinucleotide - reduced -> 5-methyl-hexanoyl-ACP + Nicotinamide adenine dinucleotide  (cytosol)
   Genes: IAY_RS16825
   MetaNetX MNXR27713

7. 5-methyl-hexanoyl-ACPmalonyl-[acyl-carrier-protein] C-acyltransferase (decarboxylating), EC 2.3.1.41
   5-methyl-hexanoyl-ACP + proton + Malonyl-[acyl-carrier protein] -> 7-methyl-3-oxo-octanoyl-ACP + acyl carrier protein + Carbon dioxide  (cytosol)
   Genes: IAY_RS17045 and IAY_RS17040
   MetaNetX MNXR47562

8. 7-methyl-3-oxo-octanoyl-ACPNADP+ oxidoreductase, EC 1.1.1.100
   7-methyl-3-oxo-octanoyl-ACP + proton + Nicotinamide adenine dinucleotide phosphate - reduced <-> 7-methyl-3-hydroxy-octanoyl-ACP + Nicotinamide adenine dinucleotide phosphate  (cytosol)
   Genes: IAY_RS05915 or IAY_RS13315 or IAY_RS09935 or IAY_RS17495 or IAY_RS05070 or IAY_RS03320 or IAY_RS27090
   MetaNetX MNXR27663

9. 7-methyl-3-hydroxy-octanoyl-ACP hydro-lyase, EC 4.2.1.59
   7-methyl-3-hydroxy-octanoyl-ACP -> 7-methyl-trans-oct-2-enoyl-ACP + Water  (cytosol)
   MetaNetX MNXR27664

10. 7-methyl-trans-oct-2-enoyl-ACPNAD+ oxidoreductase (A-specific), EC 1.3.1.9
   7-methyl-trans-oct-2-enoyl-ACP + proton + Nicotinamide adenine dinucleotide - reduced -> 7-methyl-octanoyl-ACP + Nicotinamide adenine dinucleotide  (cytosol)
   Genes: IAY_RS16825
   MetaNetX MNXR27714

11. 7-methyl-octanoyl-ACPmalonyl-[acyl-carrier-protein] C-acyltransferase (decarboxylating), EC 2.3.1.41
   7-methyl-octanoyl-ACP + proton + Malonyl-[acyl-carrier protein] -> 9-methyl-3-oxo-decanoyl-ACP + acyl carrier protein + Carbon dioxide  (cytosol)
   Genes: IAY_RS17040 and IAY_RS17045
   MetaNetX MNXR47563

12. 9-methyl-3-oxo-decanoyl-ACPNADP+ oxidoreductase, EC 1.1.1.100
   9-methyl-3-oxo-decanoyl-ACP + proton + Nicotinamide adenine dinucleotide phosphate - reduced <-> 9-methyl-3-hydroxy-decanoyl-ACP + Nicotinamide adenine dinucleotide phosphate  (cytosol)
   Genes: IAY_RS09935 or IAY_RS17495 or IAY_RS05915 or IAY_RS13315 or IAY_RS27090 or IAY_RS03320 or IAY_RS05070
   MetaNetX MNXR27667

13. 9-methyl-3-hydroxy-decanoyl-ACP hydro-lyase, EC 4.2.1.59
   9-methyl-3-hydroxy-decanoyl-ACP -> 9-methyl-trans-dec-2-enoyl-ACP + Water  (cytosol)
   MetaNetX MNXR27668

14. 9-methyl-trans-dec-2-enoyl-ACPNAD+ oxidoreductase (A-specific), EC 1.3.1.9
   9-methyl-trans-dec-2-enoyl-ACP + proton + Nicotinamide adenine dinucleotide - reduced -> 9-methyl-decanoyl-ACP + Nicotinamide adenine dinucleotide  (cytosol)
   Genes: IAY_RS16825
   MetaNetX MNXR27715

15. 9-methyl-decanoyl-ACPmalonyl-[acyl-carrier-protein] C-acyltransferase (decarboxylating), EC 2.3.1.41
   9-methyl-decanoyl-ACP + proton + Malonyl-[acyl-carrier protein] -> 11-methyl-3-oxo-dodecanoyl-ACP + acyl carrier protein + Carbon dioxide  (cytosol)
   Genes: IAY_RS17040 and IAY_RS17045
   MetaNetX MNXR47564

16. 11-methyl-3-oxo-dodecanoyl-ACPNADP+ oxidoreductase, EC 1.1.1.100
   11-methyl-3-oxo-dodecanoyl-ACP + proton + Nicotinamide adenine dinucleotide phosphate - reduced <-> 11-methyl-3-hydroxy-dodecanoyl-ACP + Nicotinamide adenine dinucleotide phosphate  (cytosol)
   Genes: IAY_RS13315 or IAY_RS05915 or IAY_RS17495 or IAY_RS09935 or IAY_RS05070 or IAY_RS03320 or IAY_RS27090
   MetaNetX MNXR27671

17. 11-methyl-3-hydroxy-dodecanoyl-ACP hydro-lyase, EC 4.2.1.59
   11-methyl-3-hydroxy-dodecanoyl-ACP -> 11-methyl-trans-dodec-2-enoyl-ACP + Water  (cytosol)
   MetaNetX MNXR27672

18. 11-methyl-trans-dodec-2-enoyl-ACPNAD+ oxidoreductase (A-specific), EC 1.3.1.9
   11-methyl-trans-dodec-2-enoyl-ACP + proton + Nicotinamide adenine dinucleotide - reduced -> 11-methyl-dodecanoyl-ACP + Nicotinamide adenine dinucleotide  (cytosol)
   Genes: IAY_RS16825
   MetaNetX MNXR27716

19. 11-methyl-dodecanoyl-ACPmalonyl-[acyl-carrier-protein] C-acyltransferase (decarboxylating), EC 2.3.1.41
   11-methyl-dodecanoyl-ACP + proton + Malonyl-[acyl-carrier protein] -> 13-methyl-3-oxo-tetra-decanoyl-ACP + acyl carrier protein + Carbon dioxide  (cytosol)
   Genes: IAY_RS17045 and IAY_RS17040
   MetaNetX MNXR47565

20. 13-methyl-3-oxo-tetra-decanoyl-ACPNADP+ oxidoreductase, EC 1.1.1.100
   13-methyl-3-oxo-tetra-decanoyl-ACP + proton + Nicotinamide adenine dinucleotide phosphate - reduced <-> 13-methyl-3-hydroxy-tetra-decanoyl-ACP + Nicotinamide adenine dinucleotide phosphate  (cytosol)
   Genes: IAY_RS27090 or IAY_RS03320 or IAY_RS05070 or IAY_RS09935 or IAY_RS17495 or IAY_RS13315 or IAY_RS05915
   MetaNetX MNXR27675

21. 13-methyl-3-hydroxy-tetra-decanoyl-ACP hydro-lyase, EC 4.2.1.59
   13-methyl-3-hydroxy-tetra-decanoyl-ACP -> 13-methyl-trans-tetra-dec-2-enoyl-ACP + Water  (cytosol)
   MetaNetX MNXR27676

22. 13-methyl-trans-tetra-dec-2-enoyl-ACPNAD+ oxidoreductase (A-specific), EC 1.3.1.9
   13-methyl-trans-tetra-dec-2-enoyl-ACP + proton + Nicotinamide adenine dinucleotide - reduced -> 13-methyl-tetra-decanoyl-ACP + Nicotinamide adenine dinucleotide  (cytosol)
   Genes: IAY_RS16825
   MetaNetX MNXR27717

23. 13-methyl-tetra-decanoyl-ACPmalonyl-[acyl-carrier-protein] C-acyltransferase (decarboxylating), EC 2.3.1.41
   13-methyl-tetra-decanoyl-ACP + proton + Malonyl-[acyl-carrier protein] -> 15-methyl-3-oxo-hexa-decanoyl-ACP + acyl carrier protein + Carbon dioxide  (cytosol)
   Genes: IAY_RS17045 and IAY_RS17040
   MetaNetX MNXR47566

24. 15-methyl-3-oxo-hexa-decanoyl-ACPNADP+ oxidoreductase, EC 1.1.1.100
   15-methyl-3-oxo-hexa-decanoyl-ACP + proton + Nicotinamide adenine dinucleotide phosphate - reduced <-> 15-methyl-3-hydroxy-hexa-decanoyl-ACP + Nicotinamide adenine dinucleotide phosphate  (cytosol)
   Genes: IAY_RS05070 or IAY_RS03320 or IAY_RS27090 or IAY_RS13315 or IAY_RS05915 or IAY_RS17495 or IAY_RS09935
   MetaNetX MNXR27679

25. 15-methyl-3-hydroxy-hexa-decanoyl-ACP hydro-lyase, EC 4.2.1.59
   15-methyl-3-hydroxy-hexa-decanoyl-ACP -> 15-methyl-trans-hexa-dec-2-enoyl-ACP + Water  (cytosol)
   MetaNetX MNXR27680

26. 15-methyl-trans-hexa-dec-2-enoyl-ACPNAD+ oxidoreductase (A-specific), EC 1.3.1.9
   15-methyl-trans-hexa-dec-2-enoyl-ACP + proton + Nicotinamide adenine dinucleotide - reduced -> 15-methyl-hexa-decanoyl-ACP + Nicotinamide adenine dinucleotide  (cytosol)
   Genes: IAY_RS16825
   MetaNetX MNXR27718

27. 4-methyl-3-oxo-hexanoyl-ACPmalonyl-[acyl-carrier-protein] C-acyltransferase (decarboxylating), EC 2.3.1.41
   2-methylbutanoyl-ACP,2-methylbutyryl-ACP + proton + Malonyl-[acyl-carrier protein] -> 4-methyl-3-oxo-hexanoyl-ACP + acyl carrier protein + Carbon dioxide  (cytosol)
   Genes: IAY_RS17040 and IAY_RS17045
   MetaNetX MNXR47554

28. 4-methyl-3-oxo-hexanoyl-ACPNADP+ oxidoreductase, EC 1.1.1.100
   4-methyl-3-oxo-hexanoyl-ACP + proton + Nicotinamide adenine dinucleotide phosphate - reduced <-> 4-methyl-3-hydroxy-hexanoyl-ACP + Nicotinamide adenine dinucleotide phosphate  (cytosol)
   Genes: IAY_RS05070 or IAY_RS03320 or IAY_RS27090 or IAY_RS13315 or IAY_RS05915 or IAY_RS09935 or IAY_RS17495
   MetaNetX MNXR27634

29. 4-methyl-3-hydroxy-hexanoyl-ACP hydro-lyase, EC 4.2.1.59
   4-methyl-3-hydroxy-hexanoyl-ACP -> 4-methyl-trans-hex-2-enoyl-ACP + Water  (cytosol)
   MetaNetX MNXR27635

30. 4-methyl-trans-hex-2-enoyl-ACPNAD+ oxidoreductase (A-specific), EC 1.3.1.9
   4-methyl-trans-hex-2-enoyl-ACP + proton + Nicotinamide adenine dinucleotide - reduced -> 4-methyl-hexanoyl-ACP + Nicotinamide adenine dinucleotide  (cytosol)
   Genes: IAY_RS16825
   MetaNetX MNXR27707

31. 4-methyl-hexanoyl-ACPmalonyl-[acyl-carrier-protein] C-acyltransferase (decarboxylating), EC 2.3.1.41
   4-methyl-hexanoyl-ACP + proton + Malonyl-[acyl-carrier protein] -> 6-methyl-3-oxo-octanoyl-ACP + acyl carrier protein + Carbon dioxide  (cytosol)
   Genes: IAY_RS17040 and IAY_RS17045
   MetaNetX MNXR47555

32. 6-methyl-3-oxo-octanoyl-ACPNADP+ oxidoreductase, EC 1.1.1.100
   6-methyl-3-oxo-octanoyl-ACP + proton + Nicotinamide adenine dinucleotide phosphate - reduced <-> 6-methyl-3-hydroxy-octanoyl-ACP + Nicotinamide adenine dinucleotide phosphate  (cytosol)
   Genes: IAY_RS05915 or IAY_RS13315 or IAY_RS17495 or IAY_RS09935 or IAY_RS05070 or IAY_RS27090 or IAY_RS03320
   MetaNetX MNXR27638

33. 6-methyl-3-hydroxy-octanoyl-ACP hydro-lyase, EC 4.2.1.59
   6-methyl-3-hydroxy-octanoyl-ACP -> 6-methyl-trans-oct-2-enoyl-ACP + Water  (cytosol)
   MetaNetX MNXR27639

34. 6-methyl-trans-oct-2-enoyl-ACPNAD+ oxidoreductase (A-specific), EC 1.3.1.9
   6-methyl-trans-oct-2-enoyl-ACP + proton + Nicotinamide adenine dinucleotide - reduced -> 6-methyl-octanoyl-ACP + Nicotinamide adenine dinucleotide  (cytosol)
   Genes: IAY_RS16825
   MetaNetX MNXR27708

35. 6-methyl-octanoyl-ACPmalonyl-[acyl-carrier-protein] C-acyltransferase (decarboxylating), EC 2.3.1.41
   6-methyl-octanoyl-ACP + proton + Malonyl-[acyl-carrier protein] -> 8-methyl-3-oxo-decanoyl-ACP + acyl carrier protein + Carbon dioxide  (cytosol)
   Genes: IAY_RS17040 and IAY_RS17045
   MetaNetX MNXR47556

36. 8-methyl-3-oxo-decanoyl-ACPNADP+ oxidoreductase, EC 1.1.1.100
   8-methyl-3-oxo-decanoyl-ACP + proton + Nicotinamide adenine dinucleotide phosphate - reduced <-> 8-methyl-3-hydroxy-decanoyl-ACP + Nicotinamide adenine dinucleotide phosphate  (cytosol)
   Genes: IAY_RS27090 or IAY_RS03320 or IAY_RS05070 or IAY_RS09935 or IAY_RS17495 or IAY_RS05915 or IAY_RS13315
   MetaNetX MNXR27642

37. 8-methyl-3-hydroxy-decanoyl-ACP hydro-lyase, EC 4.2.1.59
   8-methyl-3-hydroxy-decanoyl-ACP -> 8-methyl-trans-dec-2-enoyl-ACP + Water  (cytosol)
   MetaNetX MNXR27643

38. 8-methyl-trans-dec-2-enoyl-ACPNAD+ oxidoreductase (A-specific), EC 1.3.1.9
   8-methyl-trans-dec-2-enoyl-ACP + proton + Nicotinamide adenine dinucleotide - reduced -> 8-methyl-decanoyl-ACP + Nicotinamide adenine dinucleotide  (cytosol)
   Genes: IAY_RS16825
   MetaNetX MNXR27709

39. 8-methyl-decanoyl-ACPmalonyl-[acyl-carrier-protein] C-acyltransferase (decarboxylating), EC 2.3.1.41
   8-methyl-decanoyl-ACP + proton + Malonyl-[acyl-carrier protein] -> 10-methyl-3-oxo-dodecanoyl-ACP + acyl carrier protein + Carbon dioxide  (cytosol)
   Genes: IAY_RS17045 and IAY_RS17040
   MetaNetX MNXR47557

40. 10-methyl-3-oxo-dodecanoyl-ACPNADP+ oxidoreductase, EC 1.1.1.100
   10-methyl-3-oxo-dodecanoyl-ACP + proton + Nicotinamide adenine dinucleotide phosphate - reduced <-> 10-methyl-3-hydroxy-dodecanoyl-ACP + Nicotinamide adenine dinucleotide phosphate  (cytosol)
   Genes: IAY_RS03320 or IAY_RS27090 or IAY_RS05070 or IAY_RS09935 or IAY_RS17495 or IAY_RS13315 or IAY_RS05915
   MetaNetX MNXR27646

41. 10-methyl-3-hydroxy-dodecanoyl-ACP hydro-lyase, EC 4.2.1.59
   10-methyl-3-hydroxy-dodecanoyl-ACP -> 10-methyl-trans-dodec-2-enoyl-ACP + Water  (cytosol)
   MetaNetX MNXR27647

42. 10-methyl-trans-dodec-2-enoyl-ACPNAD+ oxidoreductase (A-specific), EC 1.3.1.9
   10-methyl-trans-dodec-2-enoyl-ACP + proton + Nicotinamide adenine dinucleotide - reduced -> 10-methyl-dodecanoyl-ACP + Nicotinamide adenine dinucleotide  (cytosol)
   Genes: IAY_RS16825
   MetaNetX MNXR27710

43. 10-methyl-dodecanoyl-ACPmalonyl-[acyl-carrier-protein] C-acyltransferase (decarboxylating), EC 2.3.1.41
   10-methyl-dodecanoyl-ACP + proton + Malonyl-[acyl-carrier protein] -> 12-methyl-3-oxo-tetra-decanoyl-ACP + acyl carrier protein + Carbon dioxide  (cytosol)
   Genes: IAY_RS17045 and IAY_RS17040
   MetaNetX MNXR47558

44. 12-methyl-3-oxo-tetra-decanoyl-ACPNADP+ oxidoreductase, EC 1.1.1.100
   12-methyl-3-oxo-tetra-decanoyl-ACP + proton + Nicotinamide adenine dinucleotide phosphate - reduced <-> 12-methyl-3-hydroxy-tetra-decanoyl-ACP + Nicotinamide adenine dinucleotide phosphate  (cytosol)
   Genes: IAY_RS17495 or IAY_RS09935 or IAY_RS05915 or IAY_RS13315 or IAY_RS03320 or IAY_RS27090 or IAY_RS05070
   MetaNetX MNXR27650

45. 12-methyl-3-hydroxy-tetra-decanoyl-ACP hydro-lyase, EC 4.2.1.59
   12-methyl-3-hydroxy-tetra-decanoyl-ACP -> 12-methyl-trans-tetra-dec-2-enoyl-ACP + Water  (cytosol)
   MetaNetX MNXR27651

46. 12-methyl-trans-tetra-dec-2-enoyl-ACPNAD+ oxidoreductase (A-specific), EC 1.3.1.9
   12-methyl-trans-tetra-dec-2-enoyl-ACP + proton + Nicotinamide adenine dinucleotide - reduced -> 12-methyl-tetra-decanoyl-ACP + Nicotinamide adenine dinucleotide  (cytosol)
   Genes: IAY_RS16825
   MetaNetX MNXR27711

47. 12-methyl-tetra-decanoyl-ACPmalonyl-[acyl-carrier-protein] C-acyltransferase (decarboxylating), EC 2.3.1.41
   12-methyl-tetra-decanoyl-ACP + proton + Malonyl-[acyl-carrier protein] -> 14-methyl-3-oxo-hexa-decanoyl-ACP + acyl carrier protein + Carbon dioxide  (cytosol)
   Genes: IAY_RS17040 and IAY_RS17045
   MetaNetX MNXR47559

48. 14-methyl-3-oxo-hexa-decanoyl-ACPNADP+ oxidoreductase, EC 1.1.1.100
   14-methyl-3-oxo-hexa-decanoyl-ACP + proton + Nicotinamide adenine dinucleotide phosphate - reduced <-> 14-methyl-3-hydroxy-hexa-decanoyl-ACP + Nicotinamide adenine dinucleotide phosphate  (cytosol)
   Genes: IAY_RS09935 or IAY_RS17495 or IAY_RS05915 or IAY_RS13315 or IAY_RS27090 or IAY_RS03320 or IAY_RS05070
   MetaNetX MNXR27654

49. 14-methyl-3-hydroxy-hexa-decanoyl-ACP hydro-lyase, EC 4.2.1.59
   14-methyl-3-hydroxy-hexa-decanoyl-ACP -> 14-methyl-trans-hexa-dec-2-enoyl-ACP + Water  (cytosol)
   MetaNetX MNXR27655

50. 14-methyl-trans-hexa-dec-2-enoyl-ACPNAD+ oxidoreductase (A-specific), EC 1.3.1.9
   14-methyl-trans-hexa-dec-2-enoyl-ACP + proton + Nicotinamide adenine dinucleotide - reduced -> 14-methyl-hexa-decanoyl-ACP + Nicotinamide adenine dinucleotide  (cytosol)
   Genes: IAY_RS16825
   MetaNetX MNXR27712

51. 10-methyl-trans-undec-2-enoyl-ACPNAD+ oxidoreductase (A-specific), EC 1.3.1.9
   10-methyl-trans-undec-2-enoyl-ACP + proton + Nicotinamide adenine dinucleotide - reduced -> 10-methyl-undecanoyl-ACP + Nicotinamide adenine dinucleotide  (cytosol)
   Genes: IAY_RS16825
   MetaNetX MNXR27722

52. 10-methyl-undecanoyl-ACPmalonyl-[acyl-carrier-protein] C-acyltransferase (decarboxylating), EC 2.3.1.41
   10-methyl-undecanoyl-ACP + proton + Malonyl-[acyl-carrier protein] -> 12-methyl-3-oxo-tridecanoyl-ACP + acyl carrier protein + Carbon dioxide  (cytosol)
   Genes: IAY_RS17045 and IAY_RS17040
   MetaNetX MNXR47572

53. 12-methyl-3-oxo-tridecanoyl-ACPNADP+ oxidoreductase, EC 1.1.1.100
   12-methyl-3-oxo-tridecanoyl-ACP + proton + Nicotinamide adenine dinucleotide phosphate - reduced <-> 12-methyl-3-hydroxy-tridecanoyl-ACP + Nicotinamide adenine dinucleotide phosphate  (cytosol)
   Genes: IAY_RS03320 or IAY_RS27090 or IAY_RS05070 or IAY_RS17495 or IAY_RS09935 or IAY_RS05915 or IAY_RS13315
   MetaNetX MNXR27700

54. 12-methyl-trans-tridec-2-enoyl-ACPNAD+ oxidoreductase (A-specific), EC 1.3.1.9
   12-methyl-trans-tridec-2-enoyl-ACP + proton + Nicotinamide adenine dinucleotide - reduced -> 12-methyl-tridecanoyl-ACP + Nicotinamide adenine dinucleotide  (cytosol)
   Genes: IAY_RS16825
   MetaNetX MNXR27723

55. 12-methyl-tridecanoyl-ACPmalonyl-[acyl-carrier-protein] C-acyltransferase (decarboxylating), EC 2.3.1.41
   12-methyl-tridecanoyl-ACP + proton + Malonyl-[acyl-carrier protein] -> 14-methyl-3-oxo-pentadecanoyl-ACP + acyl carrier protein + Carbon dioxide  (cytosol)
   Genes: IAY_RS17045 and IAY_RS17040
   MetaNetX MNXR47573

56. 14-methyl-3-oxo-pentadecanoyl-ACPNADP+ oxidoreductase, EC 1.1.1.100
   14-methyl-3-oxo-pentadecanoyl-ACP + proton + Nicotinamide adenine dinucleotide phosphate - reduced <-> 14-methyl-3-hydroxy-pentadecanoyl-ACP + Nicotinamide adenine dinucleotide phosphate  (cytosol)
   Genes: IAY_RS05915 or IAY_RS13315 or IAY_RS17495 or IAY_RS09935 or IAY_RS05070 or IAY_RS27090 or IAY_RS03320
   MetaNetX MNXR27704

57. 14-methyl-trans-pentadec-2-enoyl-ACPNAD+ oxidoreductase (A-specific), EC 1.3.1.9
   14-methyl-trans-pentadec-2-enoyl-ACP + proton + Nicotinamide adenine dinucleotide - reduced -> 14-methyl-pentadecanoyl-ACP + Nicotinamide adenine dinucleotide  (cytosol)
   Genes: IAY_RS16825
   MetaNetX MNXR27724

58. 4-methyl-trans-pent-2-enoyl-ACPNAD+ oxidoreductase (A-specific), EC 1.3.1.9
   4-methyl-trans-pent-2-enoyl-ACP + proton + Nicotinamide adenine dinucleotide - reduced -> 4-methyl-pentanoyl-ACP + Nicotinamide adenine dinucleotide  (cytosol)
   Genes: IAY_RS16825
   MetaNetX MNXR27719

59. 4-methyl-pentanoyl-ACPmalonyl-[acyl-carrier-protein] C-acyltransferase (decarboxylating), EC 2.3.1.41
   4-methyl-pentanoyl-ACP + proton + Malonyl-[acyl-carrier protein] -> 6-methyl-3-oxo-heptanoyl-ACP + acyl carrier protein + Carbon dioxide  (cytosol)
   Genes: IAY_RS17045 and IAY_RS17040
   MetaNetX MNXR47569

60. 6-methyl-3-oxo-heptanoyl-ACPNADP+ oxidoreductase, EC 1.1.1.100
   6-methyl-3-oxo-heptanoyl-ACP + proton + Nicotinamide adenine dinucleotide phosphate - reduced <-> 6-methyl-3-hydroxy-heptanoyl-ACP + Nicotinamide adenine dinucleotide phosphate  (cytosol)
   Genes: IAY_RS03320 or IAY_RS27090 or IAY_RS05070 or IAY_RS09935 or IAY_RS17495 or IAY_RS13315 or IAY_RS05915
   MetaNetX MNXR27688

61. 6-methyl-trans-hept-2-enoyl-ACPNAD+ oxidoreductase (A-specific), EC 1.3.1.9
   6-methyl-trans-hept-2-enoyl-ACP + proton + Nicotinamide adenine dinucleotide - reduced -> 6-methyl-heptanoyl-ACP + Nicotinamide adenine dinucleotide  (cytosol)
   Genes: IAY_RS16825
   MetaNetX MNXR27720

62. 6-methyl-heptanoyl-ACPmalonyl-[acyl-carrier-protein] C-acyltransferase (decarboxylating), EC 2.3.1.41
   6-methyl-heptanoyl-ACP + proton + Malonyl-[acyl-carrier protein] -> 8-methyl-3-oxo-nonanoyl-ACP + acyl carrier protein + Carbon dioxide  (cytosol)
   Genes: IAY_RS17045 and IAY_RS17040
   MetaNetX MNXR47570

63. 8-methyl-3-oxo-nonanoyl-ACPNADP+ oxidoreductase, EC 1.1.1.100
   8-methyl-3-oxo-nonanoyl-ACP + proton + Nicotinamide adenine dinucleotide phosphate - reduced <-> 8-methyl-3-hydroxy-nonanoyl-ACP + Nicotinamide adenine dinucleotide phosphate  (cytosol)
   Genes: IAY_RS13315 or IAY_RS05915 or IAY_RS09935 or IAY_RS17495 or IAY_RS05070 or IAY_RS27090 or IAY_RS03320
   MetaNetX MNXR27692

64. 8-methyl-trans-non-2-enoyl-ACPNAD+ oxidoreductase (A-specific), EC 1.3.1.9
   8-methyl-trans-non-2-enoyl-ACP + proton + Nicotinamide adenine dinucleotide - reduced -> 8-methyl-nonanoyl-ACP + Nicotinamide adenine dinucleotide  (cytosol)
   Genes: IAY_RS16825
   MetaNetX MNXR27721

65. 8-methyl-nonanoyl-ACPmalonyl-[acyl-carrier-protein] C-acyltransferase (decarboxylating), EC 2.3.1.41
   8-methyl-nonanoyl-ACP + proton + Malonyl-[acyl-carrier protein] -> 10-methyl-3-oxo-undecanoyl-ACP + acyl carrier protein + Carbon dioxide  (cytosol)
   Genes: IAY_RS17040 and IAY_RS17045
   MetaNetX MNXR47571

66. 10-methyl-3-oxo-undecanoyl-ACPNADP+ oxidoreductase, EC 1.1.1.100
   10-methyl-3-oxo-undecanoyl-ACP + proton + Nicotinamide adenine dinucleotide phosphate - reduced <-> 10-methyl-3-hydroxy-undecanoyl-ACP + Nicotinamide adenine dinucleotide phosphate  (cytosol)
   Genes: IAY_RS13315 or IAY_RS05915 or IAY_RS09935 or IAY_RS17495 or IAY_RS05070 or IAY_RS27090 or IAY_RS03320
   MetaNetX MNXR27696

67. 3-hydroxyacyl-CoA dehydratase (3-hydroxyisobutyryl-CoA), EC 4.2.1.17
   2-Methylprop-2-enoyl-CoA + Water -> (S)-3-Hydroxyisobutyryl-CoA  (cytosol)
   Genes: WP_000911292.1 or IAY_RS26600 or WP_000914181.1 or WP_000025010.1 or WP_000787395.1 or WP_000406892.1
   MetaNetX MNXR32870